AGORA2 Streptococcus pneumoniae GA47033: Fatty acid synthesis
Organism: Streptococcus pneumoniae GA47033
92 reactions and 3 genes.

1. 10-methyl-undecanoyl-ACPmalonyl-[acyl-carrier-protein] C-acyltransferase (decarboxylating), EC 2.3.1.41
   10-methyl-undecanoyl-ACP + H+ + Malonyl-[acyl-carrier protein] -> 12-methyl-3-oxo-tridecanoyl-ACP + acyl carrier protein + CO2  (cytosol)
   Genes: SPAR87_RS12925 and SPAR87_RS12950

2. 12-methyl-3-oxo-tridecanoyl-ACPNADP+ oxidoreductase, EC 1.1.1.100
   12-methyl-3-oxo-tridecanoyl-ACP + H+ + NADPH <-> 12-methyl-3-hydroxy-tridecanoyl-ACP + NADP+  (cytosol)
   Genes: SPAR87_RS12945

3. 12-methyl-tridecanoyl-ACPmalonyl-[acyl-carrier-protein] C-acyltransferase (decarboxylating), EC 2.3.1.41
   12-methyl-tridecanoyl-ACP + H+ + Malonyl-[acyl-carrier protein] -> 14-methyl-3-oxo-pentadecanoyl-ACP + acyl carrier protein + CO2  (cytosol)
   Genes: SPAR87_RS12925 and SPAR87_RS12950

4. 14-methyl-3-oxo-pentadecanoyl-ACPNADP+ oxidoreductase, EC 1.1.1.100
   14-methyl-3-oxo-pentadecanoyl-ACP + H+ + NADPH <-> 14-methyl-3-hydroxy-pentadecanoyl-ACP + NADP+  (cytosol)
   Genes: SPAR87_RS12945

5. 2-methylpropionyl-ACPmalonyl-[acyl-carrier-protein] C-acyltransferase (decarboxylating), EC 2.3.1.41
   2-methylpropionyl-ACP,isobutyryl-ACP + H+ + Malonyl-[acyl-carrier protein] -> 4-methyl-3-oxo-pentanoyl-ACP + acyl carrier protein + CO2  (cytosol)
   Genes: SPAR87_RS12925 and SPAR87_RS12950

6. 4-methyl-3-oxo-pentanoyl-ACPNADP+ oxidoreductase, EC 1.1.1.100
   4-methyl-3-oxo-pentanoyl-ACP + H+ + NADPH <-> 4-methyl-3-hydroxy-pentanoyl-ACP + NADP+  (cytosol)
   Genes: SPAR87_RS12945

7. 3-methylbutanoyl-ACPmalonyl-[acyl-carrier-protein] C-acyltransferase (decarboxylating), EC 2.3.1.41
   3-methylbutanoyl-ACP,isovaleryl-ACP + H+ + Malonyl-[acyl-carrier protein] -> 5-methyl-3-oxo-hexanoyl-ACP + acyl carrier protein + CO2  (cytosol)
   Genes: SPAR87_RS12950 and SPAR87_RS12925

8. 5-methyl-3-oxo-hexanoyl-ACPNADP+ oxidoreductase, EC 1.1.1.100
   5-methyl-3-oxo-hexanoyl-ACP + H+ + NADPH <-> 5-methyl-3-hydroxy-hexanoyl-ACP + NADP+  (cytosol)
   Genes: SPAR87_RS12945

9. 5-methyl-3-hydroxy-hexanoyl-ACP hydro-lyase, EC 4.2.1.59
   5-methyl-3-hydroxy-hexanoyl-ACP -> 5-methyl-trans-hex-2-enoyl-ACP + H2O  (cytosol)

10. 5-methyl-trans-hex-2-enoyl-ACPNAD+ oxidoreductase (A-specific), EC 1.3.1.9
   5-methyl-trans-hex-2-enoyl-ACP + H+ + NADH -> 5-methyl-hexanoyl-ACP + NAD+  (cytosol)

11. 5-methyl-hexanoyl-ACPmalonyl-[acyl-carrier-protein] C-acyltransferase (decarboxylating), EC 2.3.1.41
   5-methyl-hexanoyl-ACP + H+ + Malonyl-[acyl-carrier protein] -> 7-methyl-3-oxo-octanoyl-ACP + acyl carrier protein + CO2  (cytosol)
   Genes: SPAR87_RS12925 and SPAR87_RS12950

12. 7-methyl-3-oxo-octanoyl-ACPNADP+ oxidoreductase, EC 1.1.1.100
   7-methyl-3-oxo-octanoyl-ACP + H+ + NADPH <-> 7-methyl-3-hydroxy-octanoyl-ACP + NADP+  (cytosol)
   Genes: SPAR87_RS12945

13. 7-methyl-3-hydroxy-octanoyl-ACP hydro-lyase, EC 4.2.1.59
   7-methyl-3-hydroxy-octanoyl-ACP -> 7-methyl-trans-oct-2-enoyl-ACP + H2O  (cytosol)

14. 7-methyl-trans-oct-2-enoyl-ACPNAD+ oxidoreductase (A-specific), EC 1.3.1.9
   7-methyl-trans-oct-2-enoyl-ACP + H+ + NADH -> 7-methyl-octanoyl-ACP + NAD+  (cytosol)

15. 7-methyl-octanoyl-ACPmalonyl-[acyl-carrier-protein] C-acyltransferase (decarboxylating), EC 2.3.1.41
   7-methyl-octanoyl-ACP + H+ + Malonyl-[acyl-carrier protein] -> 9-methyl-3-oxo-decanoyl-ACP + acyl carrier protein + CO2  (cytosol)
   Genes: SPAR87_RS12925 and SPAR87_RS12950

16. 9-methyl-3-oxo-decanoyl-ACPNADP+ oxidoreductase, EC 1.1.1.100
   9-methyl-3-oxo-decanoyl-ACP + H+ + NADPH <-> 9-methyl-3-hydroxy-decanoyl-ACP + NADP+  (cytosol)
   Genes: SPAR87_RS12945

17. 9-methyl-3-hydroxy-decanoyl-ACP hydro-lyase, EC 4.2.1.59
   9-methyl-3-hydroxy-decanoyl-ACP -> 9-methyl-trans-dec-2-enoyl-ACP + H2O  (cytosol)

18. 9-methyl-trans-dec-2-enoyl-ACPNAD+ oxidoreductase (A-specific), EC 1.3.1.9
   9-methyl-trans-dec-2-enoyl-ACP + H+ + NADH -> 9-methyl-decanoyl-ACP + NAD+  (cytosol)

19. 9-methyl-decanoyl-ACPmalonyl-[acyl-carrier-protein] C-acyltransferase (decarboxylating), EC 2.3.1.41
   9-methyl-decanoyl-ACP + H+ + Malonyl-[acyl-carrier protein] -> 11-methyl-3-oxo-dodecanoyl-ACP + acyl carrier protein + CO2  (cytosol)
   Genes: SPAR87_RS12950 and SPAR87_RS12925

20. 11-methyl-3-oxo-dodecanoyl-ACPNADP+ oxidoreductase, EC 1.1.1.100
   11-methyl-3-oxo-dodecanoyl-ACP + H+ + NADPH <-> 11-methyl-3-hydroxy-dodecanoyl-ACP + NADP+  (cytosol)
   Genes: SPAR87_RS12945

21. 11-methyl-3-hydroxy-dodecanoyl-ACP hydro-lyase, EC 4.2.1.59
   11-methyl-3-hydroxy-dodecanoyl-ACP -> 11-methyl-trans-dodec-2-enoyl-ACP + H2O  (cytosol)

22. 11-methyl-trans-dodec-2-enoyl-ACPNAD+ oxidoreductase (A-specific), EC 1.3.1.9
   11-methyl-trans-dodec-2-enoyl-ACP + H+ + NADH -> 11-methyl-dodecanoyl-ACP + NAD+  (cytosol)

23. 11-methyl-dodecanoyl-ACPmalonyl-[acyl-carrier-protein] C-acyltransferase (decarboxylating), EC 2.3.1.41
   11-methyl-dodecanoyl-ACP + H+ + Malonyl-[acyl-carrier protein] -> 13-methyl-3-oxo-tetra-decanoyl-ACP + acyl carrier protein + CO2  (cytosol)
   Genes: SPAR87_RS12950 and SPAR87_RS12925

24. 13-methyl-3-oxo-tetra-decanoyl-ACPNADP+ oxidoreductase, EC 1.1.1.100
   13-methyl-3-oxo-tetra-decanoyl-ACP + H+ + NADPH <-> 13-methyl-3-hydroxy-tetra-decanoyl-ACP + NADP+  (cytosol)
   Genes: SPAR87_RS12945

25. 13-methyl-3-hydroxy-tetra-decanoyl-ACP hydro-lyase, EC 4.2.1.59
   13-methyl-3-hydroxy-tetra-decanoyl-ACP -> 13-methyl-trans-tetra-dec-2-enoyl-ACP + H2O  (cytosol)

26. 13-methyl-trans-tetra-dec-2-enoyl-ACPNAD+ oxidoreductase (A-specific), EC 1.3.1.9
   13-methyl-trans-tetra-dec-2-enoyl-ACP + H+ + NADH -> 13-methyl-tetra-decanoyl-ACP + NAD+  (cytosol)

27. 13-methyl-tetra-decanoyl-ACPmalonyl-[acyl-carrier-protein] C-acyltransferase (decarboxylating), EC 2.3.1.41
   13-methyl-tetra-decanoyl-ACP + H+ + Malonyl-[acyl-carrier protein] -> 15-methyl-3-oxo-hexa-decanoyl-ACP + acyl carrier protein + CO2  (cytosol)
   Genes: SPAR87_RS12925 and SPAR87_RS12950

28. 15-methyl-3-oxo-hexa-decanoyl-ACPNADP+ oxidoreductase, EC 1.1.1.100
   15-methyl-3-oxo-hexa-decanoyl-ACP + H+ + NADPH <-> 15-methyl-3-hydroxy-hexa-decanoyl-ACP + NADP+  (cytosol)
   Genes: SPAR87_RS12945

29. 15-methyl-3-hydroxy-hexa-decanoyl-ACP hydro-lyase, EC 4.2.1.59
   15-methyl-3-hydroxy-hexa-decanoyl-ACP -> 15-methyl-trans-hexa-dec-2-enoyl-ACP + H2O  (cytosol)

30. 15-methyl-trans-hexa-dec-2-enoyl-ACPNAD+ oxidoreductase (A-specific), EC 1.3.1.9
   15-methyl-trans-hexa-dec-2-enoyl-ACP + H+ + NADH -> 15-methyl-hexa-decanoyl-ACP + NAD+  (cytosol)

31. 4-methyl-3-oxo-hexanoyl-ACPmalonyl-[acyl-carrier-protein] C-acyltransferase (decarboxylating), EC 2.3.1.41
   2-methylbutanoyl-ACP,2-methylbutyryl-ACP + H+ + Malonyl-[acyl-carrier protein] -> 4-methyl-3-oxo-hexanoyl-ACP + acyl carrier protein + CO2  (cytosol)
   Genes: SPAR87_RS12925 and SPAR87_RS12950

32. 4-methyl-3-oxo-hexanoyl-ACPNADP+ oxidoreductase, EC 1.1.1.100
   4-methyl-3-oxo-hexanoyl-ACP + H+ + NADPH <-> 4-methyl-3-hydroxy-hexanoyl-ACP + NADP+  (cytosol)
   Genes: SPAR87_RS12945

33. 4-methyl-3-hydroxy-hexanoyl-ACP hydro-lyase, EC 4.2.1.59
   4-methyl-3-hydroxy-hexanoyl-ACP -> 4-methyl-trans-hex-2-enoyl-ACP + H2O  (cytosol)

34. 4-methyl-trans-hex-2-enoyl-ACPNAD+ oxidoreductase (A-specific), EC 1.3.1.9
   4-methyl-trans-hex-2-enoyl-ACP + H+ + NADH -> 4-methyl-hexanoyl-ACP + NAD+  (cytosol)

35. 4-methyl-hexanoyl-ACPmalonyl-[acyl-carrier-protein] C-acyltransferase (decarboxylating), EC 2.3.1.41
   4-methyl-hexanoyl-ACP + H+ + Malonyl-[acyl-carrier protein] -> 6-methyl-3-oxo-octanoyl-ACP + acyl carrier protein + CO2  (cytosol)
   Genes: SPAR87_RS12950 and SPAR87_RS12925

36. 6-methyl-3-oxo-octanoyl-ACPNADP+ oxidoreductase, EC 1.1.1.100
   6-methyl-3-oxo-octanoyl-ACP + H+ + NADPH <-> 6-methyl-3-hydroxy-octanoyl-ACP + NADP+  (cytosol)
   Genes: SPAR87_RS12945

37. 6-methyl-3-hydroxy-octanoyl-ACP hydro-lyase, EC 4.2.1.59
   6-methyl-3-hydroxy-octanoyl-ACP -> 6-methyl-trans-oct-2-enoyl-ACP + H2O  (cytosol)

38. 6-methyl-trans-oct-2-enoyl-ACPNAD+ oxidoreductase (A-specific), EC 1.3.1.9
   6-methyl-trans-oct-2-enoyl-ACP + H+ + NADH -> 6-methyl-octanoyl-ACP + NAD+  (cytosol)

39. 6-methyl-octanoyl-ACPmalonyl-[acyl-carrier-protein] C-acyltransferase (decarboxylating), EC 2.3.1.41
   6-methyl-octanoyl-ACP + H+ + Malonyl-[acyl-carrier protein] -> 8-methyl-3-oxo-decanoyl-ACP + acyl carrier protein + CO2  (cytosol)
   Genes: SPAR87_RS12950 and SPAR87_RS12925

40. 8-methyl-3-oxo-decanoyl-ACPNADP+ oxidoreductase, EC 1.1.1.100
   8-methyl-3-oxo-decanoyl-ACP + H+ + NADPH <-> 8-methyl-3-hydroxy-decanoyl-ACP + NADP+  (cytosol)
   Genes: SPAR87_RS12945

41. 8-methyl-3-hydroxy-decanoyl-ACP hydro-lyase, EC 4.2.1.59
   8-methyl-3-hydroxy-decanoyl-ACP -> 8-methyl-trans-dec-2-enoyl-ACP + H2O  (cytosol)

42. 8-methyl-trans-dec-2-enoyl-ACPNAD+ oxidoreductase (A-specific), EC 1.3.1.9
   8-methyl-trans-dec-2-enoyl-ACP + H+ + NADH -> 8-methyl-decanoyl-ACP + NAD+  (cytosol)

43. 8-methyl-decanoyl-ACPmalonyl-[acyl-carrier-protein] C-acyltransferase (decarboxylating), EC 2.3.1.41
   8-methyl-decanoyl-ACP + H+ + Malonyl-[acyl-carrier protein] -> 10-methyl-3-oxo-dodecanoyl-ACP + acyl carrier protein + CO2  (cytosol)
   Genes: SPAR87_RS12950 and SPAR87_RS12925

44. 10-methyl-3-oxo-dodecanoyl-ACPNADP+ oxidoreductase, EC 1.1.1.100
   10-methyl-3-oxo-dodecanoyl-ACP + H+ + NADPH <-> 10-methyl-3-hydroxy-dodecanoyl-ACP + NADP+  (cytosol)
   Genes: SPAR87_RS12945

45. 10-methyl-3-hydroxy-dodecanoyl-ACP hydro-lyase, EC 4.2.1.59
   10-methyl-3-hydroxy-dodecanoyl-ACP -> 10-methyl-trans-dodec-2-enoyl-ACP + H2O  (cytosol)

46. 10-methyl-trans-dodec-2-enoyl-ACPNAD+ oxidoreductase (A-specific), EC 1.3.1.9
   10-methyl-trans-dodec-2-enoyl-ACP + H+ + NADH -> 10-methyl-dodecanoyl-ACP + NAD+  (cytosol)

47. 10-methyl-dodecanoyl-ACPmalonyl-[acyl-carrier-protein] C-acyltransferase (decarboxylating), EC 2.3.1.41
   10-methyl-dodecanoyl-ACP + H+ + Malonyl-[acyl-carrier protein] -> 12-methyl-3-oxo-tetra-decanoyl-ACP + acyl carrier protein + CO2  (cytosol)
   Genes: SPAR87_RS12925 and SPAR87_RS12950

48. 12-methyl-3-oxo-tetra-decanoyl-ACPNADP+ oxidoreductase, EC 1.1.1.100
   12-methyl-3-oxo-tetra-decanoyl-ACP + H+ + NADPH <-> 12-methyl-3-hydroxy-tetra-decanoyl-ACP + NADP+  (cytosol)
   Genes: SPAR87_RS12945

49. 12-methyl-3-hydroxy-tetra-decanoyl-ACP hydro-lyase, EC 4.2.1.59
   12-methyl-3-hydroxy-tetra-decanoyl-ACP -> 12-methyl-trans-tetra-dec-2-enoyl-ACP + H2O  (cytosol)

50. 12-methyl-trans-tetra-dec-2-enoyl-ACPNAD+ oxidoreductase (A-specific), EC 1.3.1.9
   12-methyl-trans-tetra-dec-2-enoyl-ACP + H+ + NADH -> 12-methyl-tetra-decanoyl-ACP + NAD+  (cytosol)

51. 12-methyl-tetra-decanoyl-ACPmalonyl-[acyl-carrier-protein] C-acyltransferase (decarboxylating), EC 2.3.1.41
   12-methyl-tetra-decanoyl-ACP + H+ + Malonyl-[acyl-carrier protein] -> 14-methyl-3-oxo-hexa-decanoyl-ACP + acyl carrier protein + CO2  (cytosol)
   Genes: SPAR87_RS12925 and SPAR87_RS12950

52. 14-methyl-3-oxo-hexa-decanoyl-ACPNADP+ oxidoreductase, EC 1.1.1.100
   14-methyl-3-oxo-hexa-decanoyl-ACP + H+ + NADPH <-> 14-methyl-3-hydroxy-hexa-decanoyl-ACP + NADP+  (cytosol)
   Genes: SPAR87_RS12945

53. 14-methyl-3-hydroxy-hexa-decanoyl-ACP hydro-lyase, EC 4.2.1.59
   14-methyl-3-hydroxy-hexa-decanoyl-ACP -> 14-methyl-trans-hexa-dec-2-enoyl-ACP + H2O  (cytosol)

54. 14-methyl-trans-hexa-dec-2-enoyl-ACPNAD+ oxidoreductase (A-specific), EC 1.3.1.9
   14-methyl-trans-hexa-dec-2-enoyl-ACP + H+ + NADH -> 14-methyl-hexa-decanoyl-ACP + NAD+  (cytosol)

55. 4-methyl-pentanoyl-ACPmalonyl-[acyl-carrier-protein] C-acyltransferase (decarboxylating), EC 2.3.1.41
   4-methyl-pentanoyl-ACP + H+ + Malonyl-[acyl-carrier protein] -> 6-methyl-3-oxo-heptanoyl-ACP + acyl carrier protein + CO2  (cytosol)
   Genes: SPAR87_RS12925 and SPAR87_RS12950

56. 6-methyl-3-oxo-heptanoyl-ACPNADP+ oxidoreductase, EC 1.1.1.100
   6-methyl-3-oxo-heptanoyl-ACP + H+ + NADPH <-> 6-methyl-3-hydroxy-heptanoyl-ACP + NADP+  (cytosol)
   Genes: SPAR87_RS12945

57. 6-methyl-heptanoyl-ACPmalonyl-[acyl-carrier-protein] C-acyltransferase (decarboxylating), EC 2.3.1.41
   6-methyl-heptanoyl-ACP + H+ + Malonyl-[acyl-carrier protein] -> 8-methyl-3-oxo-nonanoyl-ACP + acyl carrier protein + CO2  (cytosol)
   Genes: SPAR87_RS12925 and SPAR87_RS12950

58. 8-methyl-3-oxo-nonanoyl-ACPNADP+ oxidoreductase, EC 1.1.1.100
   8-methyl-3-oxo-nonanoyl-ACP + H+ + NADPH <-> 8-methyl-3-hydroxy-nonanoyl-ACP + NADP+  (cytosol)
   Genes: SPAR87_RS12945

59. 8-methyl-nonanoyl-ACPmalonyl-[acyl-carrier-protein] C-acyltransferase (decarboxylating), EC 2.3.1.41
   8-methyl-nonanoyl-ACP + H+ + Malonyl-[acyl-carrier protein] -> 10-methyl-3-oxo-undecanoyl-ACP + acyl carrier protein + CO2  (cytosol)
   Genes: SPAR87_RS12925 and SPAR87_RS12950

60. 10-methyl-3-oxo-undecanoyl-ACPNADP+ oxidoreductase, EC 1.1.1.100
   10-methyl-3-oxo-undecanoyl-ACP + H+ + NADPH <-> 10-methyl-3-hydroxy-undecanoyl-ACP + NADP+  (cytosol)
   Genes: SPAR87_RS12945

61. beta-ketoacyl-ACP synthase, EC 2.3.1.41
   Acetyl-ACP + H+ + Malonyl-[acyl-carrier protein] -> acyl carrier protein + Acetoacetyl-ACP + CO2  (cytosol)
   Genes: SPAR87_RS12950 and SPAR87_RS12925

62. 3-oxoacyl-[acyl-carrier-protein] reductase (n-C4:0), EC 1.1.1.100
   Acetoacetyl-ACP + H+ + NADPH <-> (3R)-3-Hydroxyacyl-[acyl-carrier protein] + NADP+  (cytosol)
   Genes: SPAR87_RS12945

63. 3-hydroxyacyl-[acyl-carrier-protein] dehydratase (n-C4:0), EC 4.2.1.59
   (3R)-3-Hydroxyacyl-[acyl-carrier protein] -> But-2-enoyl-[acyl-carrier protein] + H2O  (cytosol)

64. enoyl-[acyl-carrier-protein] reductase (NADH) (n-C4:0), EC 1.3.1.9
   But-2-enoyl-[acyl-carrier protein] + H+ + NADH -> Butyryl-ACP (n-C4:0ACP) + NAD+  (cytosol)

65. 3-oxoacyl-[acyl-carrier-protein] synthase (n-C6:0), EC 2.3.1.41
   Butyryl-ACP (n-C4:0ACP) + H+ + Malonyl-[acyl-carrier protein] -> 3-Oxohexanoyl-[acyl-carrier protein] + acyl carrier protein + CO2  (cytosol)
   Genes: SPAR87_RS12925 and SPAR87_RS12950

66. 3-oxoacyl-[acyl-carrier-protein] reductase (n-C6:0), EC 1.1.1.100
   3-Oxohexanoyl-[acyl-carrier protein] + H+ + NADPH <-> (R)-3-Hydroxyhexanoyl-[acyl-carrier protein] + NADP+  (cytosol)
   Genes: SPAR87_RS12945

67. 3-hydroxyacyl-[acyl-carrier-protein] dehydratase (n-C6:0), EC 4.2.1.59
   (R)-3-Hydroxyhexanoyl-[acyl-carrier protein] -> H2O + trans-Hex-2-enoyl-[acyl-carrier protein]  (cytosol)

68. enoyl-[acyl-carrier-protein] reductase (NADH) (n-C6:0), EC 1.3.1.9
   H+ + NADH + trans-Hex-2-enoyl-[acyl-carrier protein] -> Hexanoyl-ACP (n-C6:0ACP) + NAD+  (cytosol)

69. 3-oxoacyl-[acyl-carrier-protein] synthase (n-C8:0), EC 2.3.1.41
   H+ + Hexanoyl-ACP (n-C6:0ACP) + Malonyl-[acyl-carrier protein] -> 3-Oxooctanoyl-[acyl-carrier protein] + acyl carrier protein + CO2  (cytosol)
   Genes: SPAR87_RS12950 and SPAR87_RS12925

70. 3-oxoacyl-[acyl-carrier-protein] reductase (n-C8:0), EC 1.1.1.100
   3-Oxooctanoyl-[acyl-carrier protein] + H+ + NADPH <-> (R)-3-Hydroxyoctanoyl-[acyl-carrier protein] + NADP+  (cytosol)
   Genes: SPAR87_RS12945

71. 3-hydroxyacyl-[acyl-carrier-protein] dehydratase (n-C8:0), EC 4.2.1.59
   (R)-3-Hydroxyoctanoyl-[acyl-carrier protein] -> H2O + trans-Oct-2-enoyl-[acyl-carrier protein]  (cytosol)

72. enoyl-[acyl-carrier-protein] reductase (NADH) (n-C8:0), EC 1.3.1.9
   H+ + NADH + trans-Oct-2-enoyl-[acyl-carrier protein] -> NAD+ + Octanoyl-ACP (n-C8:0ACP)  (cytosol)

73. 3-oxoacyl-[acyl-carrier-protein] synthase (n-C10:0), EC 2.3.1.41
   H+ + Malonyl-[acyl-carrier protein] + Octanoyl-ACP (n-C8:0ACP) -> 3-Oxodecanoyl-[acyl-carrier protein] + acyl carrier protein + CO2  (cytosol)
   Genes: SPAR87_RS12950 and SPAR87_RS12925

74. 3-oxoacyl-[acyl-carrier-protein] reductase (n-C10:0), EC 1.1.1.100
   3-Oxodecanoyl-[acyl-carrier protein] + H+ + NADPH <-> (R)-3-Hydroxydecanoyl-[acyl-carrier protein] + NADP+  (cytosol)
   Genes: SPAR87_RS12945

75. 3-hydroxyacyl-[acyl-carrier-protein] dehydratase (n-C10:0), EC 4.2.1.59
   (R)-3-Hydroxydecanoyl-[acyl-carrier protein] -> H2O + trans-Dec-2-enoyl-[acyl-carrier protein]  (cytosol)

76. enoyl-[acyl-carrier-protein] reductase (NADH) (n-C10:0), EC 1.3.1.9
   H+ + NADH + trans-Dec-2-enoyl-[acyl-carrier protein] -> Decanoyl-ACP (n-C10:0ACP) + NAD+  (cytosol)

77. 3-oxoacyl-[acyl-carrier-protein] synthase (n-C12:0), EC 2.3.1.41
   Decanoyl-ACP (n-C10:0ACP) + H+ + Malonyl-[acyl-carrier protein] -> 3-Oxododecanoyl-[acyl-carrier protein] + acyl carrier protein + CO2  (cytosol)
   Genes: SPAR87_RS12950 and SPAR87_RS12925

78. 3-oxoacyl-[acyl-carrier-protein] reductase (n-C12:0), EC 1.1.1.100
   3-Oxododecanoyl-[acyl-carrier protein] + H+ + NADPH <-> (R)-3-Hydroxydodecanoyl-[acyl-carrier protein] + NADP+  (cytosol)
   Genes: SPAR87_RS12945

79. 3-hydroxyacyl-[acyl-carrier-protein] dehydratase (n-C12:0), EC 4.2.1.59
   (R)-3-Hydroxydodecanoyl-[acyl-carrier protein] -> H2O + trans-Dodec-2-enoyl-[acyl-carrier protein]  (cytosol)

80. enoyl-[acyl-carrier-protein] reductase (NADH) (n-C12:0), EC 1.3.1.9
   H+ + NADH + trans-Dodec-2-enoyl-[acyl-carrier protein] -> Dodecanoyl-ACP (n-C12:0ACP) + NAD+  (cytosol)

81. 3-oxoacyl-[acyl-carrier-protein] synthase (n-C14:0), EC 2.3.1.41
   Dodecanoyl-ACP (n-C12:0ACP) + H+ + Malonyl-[acyl-carrier protein] -> 3-Oxotetradecanoyl-[acyl-carrier protein] + acyl carrier protein + CO2  (cytosol)
   Genes: SPAR87_RS12950 and SPAR87_RS12925

82. 3-oxoacyl-[acyl-carrier-protein] reductase (n-C14:0), EC 1.1.1.100
   3-Oxotetradecanoyl-[acyl-carrier protein] + H+ + NADPH <-> (R)-3-Hydroxytetradecanoyl-[acyl-carrier protein] + NADP+  (cytosol)
   Genes: SPAR87_RS12945

83. 3-hydroxyacyl-[acyl-carrier-protein] dehydratase (n-C14:0), EC 4.2.1.59
   (R)-3-Hydroxytetradecanoyl-[acyl-carrier protein] -> H2O + trans-Tetradec-2-enoyl-[acyl-carrier protein]  (cytosol)

84. enoyl-[acyl-carrier-protein] reductase (NADH) (n-C14:0), EC 1.3.1.9
   H+ + NADH + trans-Tetradec-2-enoyl-[acyl-carrier protein] -> Myristoyl-ACP (n-C14:0ACP) + NAD+  (cytosol)

85. 3-oxoacyl-[acyl-carrier-protein] synthase (n-C16:0), EC 2.3.1.41
   H+ + Malonyl-[acyl-carrier protein] + Myristoyl-ACP (n-C14:0ACP) -> 3-Oxohexadecanoyl-[acyl-carrier protein] + acyl carrier protein + CO2  (cytosol)
   Genes: SPAR87_RS12950 and SPAR87_RS12925

86. 3-oxoacyl-[acyl-carrier-protein] reductase (n-C16:0), EC 1.1.1.100
   3-Oxohexadecanoyl-[acyl-carrier protein] + H+ + NADPH <-> R-3-hydroxypalmitoyl-[acyl-carrier protein] + NADP+  (cytosol)
   Genes: SPAR87_RS12945

87. 3-hydroxyacyl-[acyl-carrier-protein] dehydratase (n-C16:0), EC 4.2.1.59
   R-3-hydroxypalmitoyl-[acyl-carrier protein] -> H2O + trans-Hexadec-2-enoyl-[acyl-carrier protein]  (cytosol)

88. enoyl-[acyl-carrier-protein] reductase (NADH) (n-C16:0), EC 1.3.1.9
   H+ + NADH + trans-Hexadec-2-enoyl-[acyl-carrier protein] -> NAD+ + Palmitoyl-ACP (n-C16:0ACP)  (cytosol)

89. 3-oxoacyl-[acyl-carrier-protein] synthase (n-C18:0), EC 2.3.1.41
   H+ + Malonyl-[acyl-carrier protein] + Palmitoyl-ACP (n-C16:0ACP) -> 3-Oxooctadecanoyl-[acyl-carrier protein] + acyl carrier protein + CO2  (cytosol)
   Genes: SPAR87_RS12925 and SPAR87_RS12950

90. 3-oxoacyl-[acyl-carrier-protein] reductase (n-C18:0), EC 1.1.1.100
   3-Oxooctadecanoyl-[acyl-carrier protein] + H+ + NADPH <-> (R)-3-Hydroxyoctadecanoyl-[acyl-carrier protein] + NADP+  (cytosol)
   Genes: SPAR87_RS12945

91. 3-hydroxyacyl-[acyl-carrier-protein] dehydratase (n-C18:0), EC 4.2.1.59
   (R)-3-Hydroxyoctadecanoyl-[acyl-carrier protein] -> H2O + trans-octadec-2-enoyl-[acyl-carrier protein]  (cytosol)

92. enoyl-[acyl-carrier-protein] reductase (NADH) (n-C18:0), EC 1.3.1.9
   H+ + NADH + trans-octadec-2-enoyl-[acyl-carrier protein] -> NAD+ + Octadecanoyl-ACP (n-C18:0ACP)  (cytosol)

Genes: SPAR87_RS12945, SPAR87_RS12950, SPAR87_RS12925